One subsystem of KBase model GCF_000014465.1, a genome-scale metabolic model of Levilactobacillus brevis ATCC 367: 17 reactions and 3 genes.
The model file names no subsystems; reactions are grouped by the subsystem or pathway that their identifiers have in BiGG, VMH, KEGG or MetaCyc, so a group may be only a fragment of its pathway.

reaction | equation | compartment | EC | gene rule | PMID
L-Glutamate:tRNA(Glu) ligase (AMP-forming) | ATP + L-Glutamate + tRNA-Glu → PPi + AMP + H+ + L-Glutamyl-tRNA-Glu | cytosol | 6.1.1.17, 6.1.1.24 | LVIS_RS11935 and LVIS_RS14370 | -
Fe(II):oxygen oxidoreductase | O2 + 4 H+ + 4 Fe2+ ⇌ 2 H2O + 4 fe3 | cytosol | 1.16.3.1 | LVIS_RS14915 | -
Nicotinate-nucleotide:dimethylbenzimidazole phospho-D-ribosyltransferase | Nicotinate ribonucleotide + Dimethylbenzimidazole → H+ + Niacin + alpha-Ribazole 5'-phosphate | cytosol | 2.4.2.21 | - | -
alpha-ribazole 5-phosphate phosphatase | H2O + alpha-Ribazole 5'-phosphate → Phosphate + alpha-Ribazole | cytosol | 3.1.3.73 | - | -
Adenosylcobalamin 5'-phosphate synthase | alpha-Ribazole + Adenosylcobinamide-GDP → H+ + GMP + Calomide | cytosol | 2.7.8.26 | - | -
protoheme ferro-lyase (protoporphyrin-forming) | Protoporphyrin + Fe2+ → Heme + 2 H+ | cytosol | 4.99.1.1 | - | -
ATP:cobinamide Cobeta-adenosyltransferase | ATP + H+ + Cobinamide → Triphosphate + Adenosyl cobinamide | cytosol | 2.5.1.17 | - | -
Adenosyl cobinamide kinase | ATP + Adenosyl cobinamide → ADP + H+ + Adenosyl cobinamide phosphate | cytosol | 2.7.1.156 | - | -
Adenosyl cobinamide phosphate guanyltransferase | GTP + Adenosyl cobinamide phosphate → PPi + H+ + Adenosylcobinamide-GDP | cytosol | 2.7.7.62 | - | -
5-aminolevulinate hydro-lyase (adding 5-aminolevulinate and cyclizing; porphobilinogen-forming) | 2 5-Aminolevulinate → 2 H2O + H+ + Porphobilinogen | cytosol | 4.2.1.24 | - | -
porphobilinogen:(4-[2-carboxyethyl]-3-[carboxymethyl]pyrrol-2-yl)methyltransferase (hydrolysing) | H2O + 4 Porphobilinogen → 4 NH3 + Hydroxymethylbilane | cytosol | 2.5.1.61, 4.3.1.8 | - | -
Hydroxymethylbilane hydro-lyase(cyclizing) | Hydroxymethylbilane → H2O + UroporphyrinogenIII | cytosol | 4.2.1.75 | - | -
S-Adenosyl-L-methionine:uroporphyrin-III C-methyltransferase | 2 S-Adenosyl-L-methionine + UroporphyrinogenIII → 2 S-Adenosyl-homocysteine + H+ + Precorrin 2 | cytosol | 2.1.1.107 | - | -
S-Adenosyl-L-methionine:uroporphyrin-III C-methyltransferase | NAD + Precorrin 2 → NADH + 2 H+ + Sirohydrochlorin | cytosol | 1.3.1.76 | - | -
S-Adenosyl-L-methionine:uroporphyrin-III C-methyltransferase | Sirohydrochlorin + Fe2+ → 2 H+ + Siroheme | cytosol | 4.99.1.4 | - | -
Uroporphyrinogen-III carboxy-lyase | 4 H+ + UroporphyrinogenIII → 4 CO2 + CoproporphyrinogenIII | cytosol | 4.1.1.37 | - | -
Coproporphyrinogen:oxygen oxidoreductase(decarboxylating) | O2 + 2 H+ + CoproporphyrinogenIII → 2 H2O + 2 CO2 + ProtoporphyrinogenIX | cytosol | 1.3.3.3 | - | -

Genes: LVIS_RS11935, LVIS_RS14370, LVIS_RS14915

Subsystem: Porphyrin and chlorophyll metabolism